Organism: Bos taurus
Category: Metabolic
Propagated by homology from PW035565

Summary:
A triglyceride (TG, triacylglycerol, TAG, or triacylglyceride) is an ester derived from glycerol and three fatty acids. Triglycerides are the main constituents of body fat in humans and other animals, as well as vegetable fat. They are also present in the blood to enable the bidirectional transference of adipose fat and blood glucose from the liver, and are a major component of human skin oils. (Wikipedia) De novo biosynthesis of triglycerides is also known as the phosphatidic acid pathway, and it is mainly associated with the liver and adipose tissue. All membrane-localized enzymes are coloured dark green in the image. First, dihydroxyacetone phosphate (or glycerone phosphate) from glycolysis is used by the cytosolic enzyme glycerol-3-phosphate dehydrogenase [NAD(+)] to synthesize sn-glycerol 3-phosphate. Second, the mitochondrial outer membrane enzyme glycerol-3-phosphate acyltransferase esterifies an acyl-group to the sn-1 position of sn-glycerol 3-phosphate to form 1-acyl-sn-glycerol 3-phosphate (lysophosphatidic acid or LPA). The next three steps are localized to the endoplasmic reticulum membrane. The enzyme 1-acyl-sn-glycerol-3-phosphate acyltransferase converts LPA into phosphatidic acid (1,2-diacyl-sn-glycerol 3-phosphate) by esterifying an acyl-group to the sn-2 position of the glycerol backbone. Next, magnesium-dependent phosphatidate phosphatase catalyzes the conversion of phosphatidic acid into diacylglycerol. Last, the enzyme diacylglycerol O-acyltransferase synthesizes triacylglycerol from diacylglycerol and a fatty acyl-CoA.

Reactions among these elements:
1. Dihydroxyacetone phosphate + NADH => Glycerol 3-phosphate + NAD; catalyst: Glycerol-3-phosphate dehydrogenase [NAD(+)], cytoplasmic (GPD1)
2. Eicosadienoyl-CoA + Glycerol 3-phosphate => Coenzyme A + LysoPA(20:2(11Z,14Z)/0:0); catalyst: Glycerol-3-phosphate acyltransferase (GNPAT)
3. LysoPA(20:2(11Z,14Z)/0:0) + Eicosanoyl-CoA => Coenzyme A + PA(20:2(11Z,14Z)/20:0); catalyst: 1-Acyl-sn-glycerol-3-phosphate acyltransferase
4. PA(20:2(11Z,14Z)/20:0) + Water => DG(20:2(11Z,14Z)/20:0/0:0) + Phosphate; catalyst: Phosphatidate phosphatase
5. DG(20:2(11Z,14Z)/20:0/0:0) + Docosahexaenoyl-CoA => TG(20:2(11Z,14Z)/20:0/22:6(4Z,7Z,10Z,13Z,16Z,19Z)) + Coenzyme A; catalyst: Diacylglycerol O-acyltransferase

Proteins:
Glycerol-3-phosphate dehydrogenase [NAD(+)], cytoplasmic (GPD1, Q5EA88)

Metabolites:
Coenzyme A; DG(20:2(11Z,14Z)/20:0/0:0); Dihydroxyacetone phosphate; Docosahexaenoyl-CoA; Eicosadienoyl-CoA; Eicosanoyl-CoA; Glycerol 3-phosphate; Hydrogen Ion; LysoPA(20:2(11Z,14Z)/0:0); NAD; NADH; PA(20:2(11Z,14Z)/20:0); Phosphate; TG(20:2(11Z,14Z)/20:0/22:6(4Z,7Z,10Z,13Z,16Z,19Z)); Water

Pathway: De Novo Triacylglycerol Biosynthesis TG(20:2(11Z,14Z)/20:0/22:6(4Z,7Z,10Z,13Z,16Z,19Z)) (PW161982)